One subsystem of AGORA2 Campylobacter coli LMG 9860, a genome-scale metabolic model of Campylobacter coli LMG 9860, version 2.01: 3 reactions and 1 gene.

reaction | equation | compartment | EC | gene rule | PMID
7alpha,12alpha-dihydroxy-3-oxochol-4-enoate hydro-lyase | 7alpha,12alpha-Dihydroxy-3-oxochol-4-enoate ⇌ Water + 12alpha-Hydroxy-3-oxochola-4,6-dienoate | cytosol | - | WP_002839176.1 | -
Glycodeoxycholate hydrolysis by bile salt hydrolase (EC 3.5.1.24), periplasmatic | Glycodeoxycholic Acid + Water → deoxycholic acid + Glycine + proton | periplasm | - | - | -
Taurodeoxycholate hydrolysis by bile salt hydrolase (EC 3.5.1.24), periplasmatic | Water + Taurodeoxycholic acid → deoxycholic acid + Taurine | periplasm | - | - | -

Subsystem: Bile acid metabolism